One subsystem of KBase model GCF_000203835.1, a genome-scale metabolic model of Streptomyces coelicolor A3(2): 3 reactions and 1 gene.
The model file names no subsystems; reactions are grouped by the subsystem or pathway that their identifiers have in BiGG, VMH, KEGG or MetaCyc, so a group may be only a fragment of its pathway.

1. AMP,sulfite:thioredoxin-disulfide oxidoreductase(adenosine-5'-phosphosulfate-forming), EC 1.8.4.10
   APS + trdrd -> AMP + H+ + Sulfite + trdox  (cytosol)
   Genes: SCO6100

2. adenosine 3',5'-bisphosphate,sulfite:oxidized-thioredoxin oxidoreductase (3'-phosphoadenosine-5'-phosphosulfate -forming), EC 1.8.4.8
   3-phosphoadenylylsulfate + trdrd -> Adenosine 3-5-bisphosphate + H+ + Sulfite + trdox  (cytosol)
   Genes: SCO6100

3. L-homocysteine hydrogen-sulfide-lyase (deaminating; 2-oxobutanoate-forming), EC 4.4.1.2
   NH3 + H+ + 2-Oxobutyrate + H2S -> H2O + Homocysteine  (cytosol)

Subsystem: Sulfur metabolism